Glycolysis/gluconeogenesis in Staphylococcus aureus M0396
Subsystem of AGORA2 Staphylococcus aureus M0396, a genome-scale metabolic model of Staphylococcus aureus M0396, version 2.01. It holds 32 reactions and 31 genes.

- H2O + Salicin 6-phosphate -> 2-(Hydroxymethyl)phenol + D-Glucose 6-phosphate in the cytosol. 6-phospho-beta-glucosidase (EC 3.2.1.86), encoded by UI7_RS06015.
- D-Glucose 6-phosphate <-> beta-D-glucose 6-phosphate in the cytosol. alpha-D-Glucose 6-phosphate ketol-isomerase (EC 5.3.1.9), encoded by UI7_RS09035.
- beta-D-glucose 6-phosphate <-> D-Fructose 6-phosphate in the cytosol. beta-D-Glucose 6-phosphate ketol-isomerase (EC 5.3.1.9), encoded by UI7_RS09035.
- ATP + D-Fructose 6-phosphate -> ADP + D-Fructose 1,6-bisphosphate + H+ in the cytosol. Phosphofructokinase (EC 2.7.1.11), encoded by 1158529.3.1820_22.peg.
- D-Fructose 1,6-bisphosphate <-> Dihydroxyacetone phosphate + Glyceraldehyde 3-phosphate in the cytosol. Fructose-Bisphosphate Aldolase (EC 4.1.2.13), encoded by 1158529.3.110_4.peg or 1158529.3.2171_5.peg.
- Dihydroxyacetone phosphate <-> Glyceraldehyde 3-phosphate in the cytosol. Triose-Phosphate Isomerase (EC 5.3.1.1), encoded by 1158529.3.925_45.peg.
- Glyceraldehyde 3-phosphate + NAD+ + phosphate <-> 3-Phospho-D-glyceroyl phosphate + H+ + NADH in the cytosol. Glyceraldehyde-3-Phosphate Dehydrogenase (EC 1.2.1.12, 1.2.1.59), no gene assigned.
- 3-Phospho-D-glyceroyl phosphate + H2O -> 3-Phospho-D-glycerate + H+ + phosphate in the cytosol. Acylphosphatase (EC 3.6.1.7), encoded by UI7_RS11245.
- 3-Phospho-D-glycerate + ATP <-> 3-Phospho-D-glyceroyl phosphate + ADP in the cytosol. Phosphoglycerate Kinase (EC 2.7.2.3), encoded by 1158529.3.924_30.peg.
- D-Glycerate 2-phosphate <-> 3-Phospho-D-glycerate in the cytosol. Phosphoglycerate Mutase (EC 5.4.2.1, 5.4.2.11, 5.4.2.12), encoded by 1158529.3.2454_33.peg or 1158529.3.926_34.peg.
- D-Fructose 1,6-bisphosphate + H2O -> D-Fructose 6-phosphate + phosphate in the cytosol. Fructose-Bisphosphatase (EC 3.1.3.11), encoded by 1158529.3.21_9.peg.
- D-Glucose 6-phosphate <-> D-Fructose 6-phosphate in the cytosol. Glucose-6-Phosphate Isomerase (EC 5.3.1.9), encoded by 1158529.3.1018_27.peg.
- D-Glucose 1-phosphate <-> D-Glucose 6-phosphate in the cytosol. Phosphoglucomutase (EC 5.4.2.2, 5.4.2.5, 5.4.2.8), no gene assigned.
- H2O + Salicin 6-phosphate -> 2-(Hydroxymethyl)phenol + beta-D-glucose 6-phosphate in the cytosol. Salicin 6 phosphate glucohydrolase (EC 3.2.1.86), encoded by UI7_RS06015.
- Arbutin 6-phosphate + H2O -> D-Glucose 6-phosphate + Hydroquinone in the cytosol. Arbutin 6-phosphate glucohydrolase (EC 3.2.1.86), encoded by UI7_RS06015.
- Arbutin 6-phosphate + H2O -> beta-D-glucose 6-phosphate + Hydroquinone in the cytosol. Arbutin 6-phosphate glucohydrolase (EC 3.2.1.86), encoded by UI7_RS06015.
- Ethanol + NAD+ <-> Acetaldehyde + H+ + NADH in the cytosol. alcohol dehydrogenase (ethanol) (EC 1.1.1.1, 1.1.1.71), encoded by UI7_RS05465 or UI7_RS07735.
- Acetaldehyde + H2O + NAD+ -> Acetate + 2 H+ + NADH in the cytosol. Aldehyde Dehydrogenase (Acetaldehyde, NAD) (EC 1.2.1.3, 1.2.1.5), encoded by UI7_RS14805 or UI7_RS14195.
- Acetate + ATP + CoA -> Acetyl-CoA + AMP + Diphosphate in the cytosol. Acetyl Coenzyme A Synthetase (EC 6.2.1.1), encoded by UI7_RS13115.
- S-Acetyldihydrolipoamide + CoA <-> Acetyl-CoA + dihydrolipoamide in the cytosol. pyruvate dehydrogenase (dihydrolipoamide) reversible (EC 2.3.1.12), encoded by UI7_RS09715.
- dihydrolipoamide + NAD+ -> H+ + lipoamide + NADH in the cytosol. pyruvate dehydrogenase (dihydrolipoamide dehydrogenase) (EC 1.8.1.4), encoded by UI7_RS12100 or UI7_RS09720 or UI7_RS07615.
- Acetaldehyde + Thiamine diphosphate <-> Hydroxy ethyl Thiamin diphosphate in the cytosol. Thiamin diphosphate carboxylase, encoded by UI7_RS05660.
- D-Glyceraldehyde + H2O + NAD+ -> D-glycerate + 2 H+ + NADH in the cytosol. aldehyde dehydrogenase D glyceraldehyde NAD, encoded by UI7_RS14805 or UI7_RS14195.
- 6-Phospho-beta-D-glucosyl-(1,4)-D-glucose + H2O -> D-Glucose 6-phosphate + D-glucose in the cytosol. 6-phospho-beta-glucosidase (EC 3.2.1.86), encoded by UI7_RS06015.
- beta D-glucose <-> D-glucose in the cytosol. aldose 1-epimerase (glucose), reversible (EC 5.1.3.3), encoded by UI7_RS15860.
- ATP + D-glucose -> ADP + D-Glucose 6-phosphate + H+ in the cytosol. Hexokinase (D-Glucose:ATP) (EC 2.7.1.1, 2.7.1.2), encoded by UI7_RS12250.
- D-Glycerate 2-phosphate <-> H2O + Phosphoenolpyruvate in the cytosol. Enolase (EC 4.2.1.11), encoded by 1158529.3.927_3.peg.
- ADP + H+ + Phosphoenolpyruvate -> ATP + Pyruvate in the cytosol. Pyruvate Kinase (EC 2.7.1.40), encoded by 1158529.3.1819_36.peg.
- L-lactate + NAD+ <-> H+ + NADH + Pyruvate in the cytosol. L-Lactate Dehydrogenase (EC 1.1.1.27), encoded by UI7_RS04490 or UI7_RS05890.
- ATP + D-Fructose 1-phosphate -> ADP + D-Fructose 1,6-bisphosphate + H+ in the cytosol. fructose-1-phosphate kinase (EC 2.7.1.56), encoded by UI7_RS15180 and UI7_RS08190.
- ATP + beta D-glucose -> ADP + beta-D-glucose 6-phosphate + H+ in the cytosol. ATPD-glucose 6-phosphotransferase (EC 2.7.1.1), encoded by UI7_RS12250.
- ATP + D-Tagatose 6-phosphate -> ADP + H+ + D-Tagatose 1,6-biphosphate in the cytosol. Phosphofructokinase (EC 2.7.1.11), encoded by (UI7_RS08190 and UI7_RS15180) or UI7_RS12945.

Genes: UI7_RS06015, UI7_RS13115, UI7_RS11245, UI7_RS05465, UI7_RS07735, UI7_RS14805, UI7_RS14195, 1158529.3.927_3.peg, 1158529.3.110_4.peg, 1158529.3.2171_5.peg, 1158529.3.21_9.peg, UI7_RS15180, UI7_RS08190, UI7_RS09035, UI7_RS15860, UI7_RS12250, UI7_RS04490, UI7_RS05890, UI7_RS09715, UI7_RS12100, UI7_RS09720, UI7_RS07615, 1158529.3.1820_22.peg, UI7_RS12945, 1158529.3.1018_27.peg, 1158529.3.924_30.peg, 1158529.3.2454_33.peg, 1158529.3.926_34.peg, 1158529.3.1819_36.peg, UI7_RS05660, 1158529.3.925_45.peg